Path2Models BMID000000142759: Phenylpropanoid biosynthesis
Organism: Sarcophilus harrisii
3 reactions and 1 gene.
The model assigns no subsystems; reactions are grouped by the KEGG pathway of their KEGG reaction, so a group may be only a fragment of its pathway. Arrows are two-way because the pipeline did not curate directions.

- 4-hydroxycinnamyl alcohol <-> p-hydroxyphenyl lignin in the intracellular. Donor:hydrogen-peroxide oxidoreductase (EC 1.11.1.21, 1.11.1.7), encoded by PRDX6.
- coniferol <-> guaiacyl lignin in the intracellular. Donor:hydrogen-peroxide oxidoreductase (EC 1.11.1.21, 1.11.1.7), encoded by PRDX6.
- sinapyl alcohol <-> syringal lignin in the intracellular. Donor:hydrogen-peroxide oxidoreductase (EC 1.11.1.21, 1.11.1.7), encoded by PRDX6.